A KEGG organism pathway
Organism: Trichoplusia ni (cabbage looper) (Eukaryotes > Animals > Insects > Lepidoptera)
The steps and any description are KEGG's general ones. This genome's genes are matched to them by orthology.

Reaction sequence 1
(1) D-Fructose 6-phosphate => D-Glucosamine 6-phosphate. L-Glutamine + D-Fructose 6-phosphate <=> L-Glutamate + D-Glucosamine 6-phosphate (R00768, EC 2.6.1.16). Catalysed by glutamine---fructose-6-phosphate transaminase (isomerizing): 113492741.
(2) D-Glucosamine 6-phosphate => N-Acetyl-D-glucosamine 6-phosphate. Acetyl-CoA + D-Glucosamine 6-phosphate <=> CoA + N-Acetyl-D-glucosamine 6-phosphate (R02058, EC 2.3.1.4). Catalysed by glucosamine-phosphate N-acetyltransferase: Gnpnat (113498931).
(3) N-Acetyl-D-glucosamine 6-phosphate <=> N-Acetyl-alpha-D-glucosamine 1-phosphate (R08193, EC 5.4.2.3). Catalysed by phosphoacetylglucosamine mutase: nst (113495499).
(4) N-Acetyl-alpha-D-glucosamine 1-phosphate => UDP-N-acetyl-alpha-D-glucosamine. UTP + N-Acetyl-alpha-D-glucosamine 1-phosphate <=> Diphosphate + UDP-N-acetyl-alpha-D-glucosamine (R00416, EC 2.7.7.23). Catalysed by UDP-N-acetylglucosamine/UDP-N-acetylgalactosamine diphosphorylase: mmy (113492262).

Reaction sequence 2
(1) alpha-D-Glucose => alpha-D-Glucose 6-phosphate. ATP + alpha-D-Glucose <=> ADP + alpha-D-Glucose 6-phosphate (R01786, EC 2.7.1.1). Catalysed by hexokinase: 113496031, Hex-A (113497947).
(2) alpha-D-Glucose 6-phosphate => D-Glucose 1-phosphate. D-Glucose 1-phosphate <=> alpha-D-Glucose 6-phosphate (R00959, EC 5.4.2.2). Catalysed by phosphoglucomutase: Pgm1 (113503659); phosphoglucomutase / phosphopentomutase: Pgm2a (113497187).
(3) D-Glucose 1-phosphate => UDP-glucose. UTP + D-Glucose 1-phosphate <=> Diphosphate + UDP-glucose (R00289, EC 2.7.7.9). Catalysed by UTP--glucose-1-phosphate uridylyltransferase: UGP (113501660).

Reaction sequence 3
(1) D-Mannose => D-Mannose 6-phosphate. ATP + D-Mannose <=> ADP + D-Mannose 6-phosphate (R01326, EC 2.7.1.1). Catalysed by hexokinase: 113496031, Hex-A.
(2) D-Mannose 6-phosphate <=> D-Mannose 1-phosphate (R01818, EC 5.4.2.8). Catalysed by phosphomannomutase: Pmm2 (113508098).
(3) D-Mannose 1-phosphate => GDP-mannose. GTP + D-Mannose 1-phosphate <=> Diphosphate + GDP-mannose (R00885, EC 2.7.7.13). Catalysed by mannose-1-phosphate guanylyltransferase: Gmppa (113494165).

Reaction sequence 4
(1) alpha-D-Galactose => alpha-D-Galactose 1-phosphate. ATP + alpha-D-Galactose <=> ADP + alpha-D-Galactose 1-phosphate (R01092, EC 2.7.1.6). Catalysed by galactokinase: 113492202.
(2) alpha-D-Galactose 1-phosphate => UDP-alpha-D-galactose. UDP-glucose + alpha-D-Galactose 1-phosphate <=> D-Glucose 1-phosphate + UDP-alpha-D-galactose (R00955, EC 2.7.7.12). Catalysed by UDPglucose--hexose-1-phosphate uridylyltransferase: Galt (113508989).

Reaction sequence 5
(1) GDP-mannose => GDP-4-dehydro-6-deoxy-D-mannose. GDP-mannose <=> GDP-4-dehydro-6-deoxy-D-mannose + H2O (R00888, EC 4.2.1.47). Catalysed by GDPmannose 4,6-dehydratase: Gmd (113503730).
(2) GDP-4-dehydro-6-deoxy-D-mannose => GDP-L-fucose. GDP-L-fucose + NADP+ <=> GDP-4-dehydro-6-deoxy-D-mannose + NADPH + H+ (R05692, EC 1.1.1.271). Catalysed by GDP-L-fucose synthase: Gmer (113496554).

Reaction sequence 6 (genes listed for only part of it)
(1) UDP-N-acetyl-alpha-D-glucosamine => N-Acetyl-D-mannosamine. Reaction R00414. No gene is listed for this step.
(2) N-Acetyl-D-mannosamine => N-Acetyl-D-mannosamine 6-phosphate. Reaction R02705. No gene is listed for this step.
(3) N-Acetyl-D-mannosamine 6-phosphate => N-Acetylneuraminate 9-phosphate. N-Acetylneuraminate 9-phosphate + Orthophosphate <=> N-Acetyl-D-mannosamine 6-phosphate + Phosphoenolpyruvate + H2O (R04435, EC 2.5.1.56, 2.5.1.57). Catalysed by sialic acid synthase: NANS (113496613), 113506267.
(4) N-Acetylneuraminate 9-phosphate => N-Acetylneuraminate. N-Acetylneuraminate 9-phosphate + H2O <=> N-Acetylneuraminate + Orthophosphate (R01805, EC 3.1.3.29). Catalysed by N-acylneuraminate-9-phosphatase: 113498930.
(5) N-Acetylneuraminate <=> CMP-N-acetylneuraminate. CTP + N-Acetylneuraminate <=> Diphosphate + CMP-N-acetylneuraminate (R01117, EC 2.7.7.43). Catalysed by N-acylneuraminate/3-deoxy-D-glycero-D-galacto-nononate cytidylyltransferase: Csas (113508728).
(6) CMP-N-acetylneuraminate <=> CMP-N-glycoloylneuraminate. Reaction R01115. No gene is listed for this step.

Reaction sequence 7 (genes listed for only part of it)
(1) UDP-glucose => UDP-glucuronate. UDP-glucose + H2O + 2 NAD+ <=> UDP-glucuronate + 2 NADH + 2 H+ (R00286, EC 1.1.1.22). Catalysed by UDPglucose 6-dehydrogenase: sgl (113507917).
(2) UDP-glucuronate => UDP-D-xylose. UDP-glucuronate <=> UDP-D-xylose + CO2 (R01384, EC 4.1.1.35). Catalysed by UDP-glucuronate decarboxylase: Uxs (113493566).
(3) UDP-D-xylose <=> UDP-L-arabinose. Reaction R01473. No gene is listed for this step.

Further reactions
- D-Fructose 6-phosphate <=> D-Mannose 6-phosphate. D-Mannose 6-phosphate <=> D-Fructose 6-phosphate (R00772, EC 5.3.1.8). Catalysed by mannose-6-phosphate isomerase: Mpi (113505855).
- N-Acetyl-alpha-D-galactosamine 1-phosphate => UDP-N-acetyl-D-galactosamine. UTP + N-Acetyl-alpha-D-galactosamine 1-phosphate <=> Diphosphate + UDP-N-acetyl-D-galactosamine (R10183, EC 2.7.7.83). Catalysed by UDP-N-acetylglucosamine/UDP-N-acetylgalactosamine diphosphorylase: mmy.
- D-Mannose 6-phosphate => 3-Deoxy-D-glycero-D-galacto-non-2-ulopyranosonate 9-phosphate. Phosphoenolpyruvate + D-Mannose 6-phosphate + H2O <=> 3-Deoxy-D-glycero-D-galacto-non-2-ulopyranosonate 9-phosphate + Orthophosphate (R11439, EC 2.5.1.132). Catalysed by sialic acid synthase: NANS, 113506267.
- 3-Deoxy-D-glycero-D-galacto-non-2-ulopyranosonate => CMP-3-deoxy-D-glycero-D-galacto-non-2-ulopyranosonate. CTP + 3-Deoxy-D-glycero-D-galacto-non-2-ulopyranosonate <=> Diphosphate + CMP-3-deoxy-D-glycero-D-galacto-non-2-ulopyranosonate (R11441, EC 2.7.7.92). Catalysed by N-acylneuraminate/3-deoxy-D-glycero-D-galacto-nononate cytidylyltransferase: Csas.
- myo-Inositol => D-Glucuronate. myo-Inositol + Oxygen <=> D-Glucuronate + H2O (R01184, EC 1.13.99.1). Catalysed by inositol oxygenase: 113502908, 113502943.
- UDP-glucose <=> UDP-alpha-D-galactose (R00291, EC 5.1.3.2). Catalysed by UDP-glucose 4-epimerase: Gale (113494210), 113503711.
- alpha-D-Glucose 6-phosphate <=> D-Fructose 6-phosphate (R13199, EC 5.3.1.9). Catalysed by glucose-6-phosphate isomerase: Pgi (113494316).
- D-Fructose => D-Fructose 6-phosphate. ATP + D-Fructose <=> ADP + D-Fructose 6-phosphate (R00760, EC 2.7.1.1). Catalysed by hexokinase: 113496031, Hex-A.
- D-Glucosamine => D-Glucosamine 6-phosphate. ATP + D-Glucosamine <=> ADP + D-Glucosamine 6-phosphate (R01961, EC 2.7.1.1). Catalysed by hexokinase: 113496031, Hex-A.
- N-Acetyl-D-galactosamine => N-Acetyl-alpha-D-galactosamine 1-phosphate. N-Acetyl-D-galactosamine + ATP <=> N-Acetyl-alpha-D-galactosamine 1-phosphate + ADP (R08967, EC 2.7.1.157). Catalysed by N-acetylgalactosamine kinase: Galk (113496781).

The pathway described above: Biosynthesis of nucleotide sugars - Trichoplusia ni (cabbage looper)
KEGG pathway tnl01250
Class: Pathway map

Modules complete in this genome
- UDP-Glc biosynthesis, Glc => UDP-Glc (M00549)
- UDP-Gal biosynthesis, Gal => UDP-Gal (M00554)
- UDP-GlcNAc biosynthesis, eukaryotes, Fru-6P => UDP-GlcNAc (M00892)
- GDP-L-Fuc biosynthesis, GDP-Man => GDP-L-Fuc (M01016)
- GDP-Man biosynthesis, Man => GDP-Man (M01015)
- GDP-Man biosynthesis, Fru-6P => GDP-Man (M01000)
